Transport [c, p] in Saccharomyces cerevisiae S288C
Subsystem of Model Exported from COBRA Toolbox (hongzhonglu/yeast_GEM_multi_omics_analysis), a genome-scale metabolic model of Saccharomyces cerevisiae S288C. It holds 26 reactions.

1. 4-hydroxy-2-oxoglutarate transport (r_1610)
   4-hydroxy-2-oxoglutarate (s_0282) ⇌ 4-hydroxy-2-oxoglutarate (s_0284)  (cytoplasm)

2. acetylcarnitine transport (r_1638)
   O-acetylcarnitine (s_1237) → O-acetylcarnitine (s_1235)  (cytoplasm)

3. AKG transporter, peroxisome (r_1647)
   2-oxoglutarate (s_0180) ⇌ 2-oxoglutarate (s_0184)  (cytoplasm)

4. aspartate-glutamate transporter (r_1659)
   L-aspartate (s_0973) + L-glutamate (s_0995) ⇌ L-aspartate (s_0976) + L-glutamate (s_0991)  (cytoplasm)

5. carnitine transport (r_1673)
   (R)-carnitine (s_0021) → (R)-carnitine (s_0024)  (cytoplasm)

6. carnitine-acetylcarnitine carrier (r_1674)
   (R)-carnitine (s_0021) + O-acetylcarnitine (s_1237) → (R)-carnitine (s_0024) + O-acetylcarnitine (s_1235)  (cytoplasm)

7. CO2 transport (r_1695)
   carbon dioxide (s_0456) ⇌ carbon dioxide (s_0462)  (cytoplasm)

8. coenzyme A transport (r_1700)
   coenzyme A (s_0534) ⇌ coenzyme A (s_0529)  (cytoplasm)

9. diphosphate transport (r_1747)
   diphosphate (s_0633) ⇌ diphosphate (s_0638)  (cytoplasm)

10. fatty acid transport (r_1776)
   octanoate (s_1248) ⇌ octanoate (s_1253)  (cytoplasm)

11. glyoxylate transport (r_1817)
   glyoxylate (s_0779) ⇌ glyoxylate (s_0781)  (cytoplasm)

12. H+ diffusion (r_1830)
   H+ (s_0794) ⇌ H+ (s_0801)  (cytoplasm)

13. L-erythro-4-hydroxyglutamate transport (r_1885)
   erythro-4-hydroxy-L-glutamic acid (s_0677) ⇌ erythro-4-hydroxy-L-glutamic acid (s_0679)  (cytoplasm)

14. NMN transport (r_1971)
   NMN (s_1224) ⇌ NMN (s_1228)  (cytoplasm)

15. O2 transport (r_1980)
   oxygen (s_1275) ⇌ oxygen (s_1279)  (cytoplasm)

16. oxidized thioredoxin transport (r_1991)
   TRX1 disulphide (s_1620) ⇌ TRX1 disulphide (s_1623)  (cytoplasm)

17. reduced thioredoxin transport (r_2037)
   TRX1 (s_1616) ⇌ TRX1 (s_1619)  (cytoplasm)

18. tyrosine transport (r_2087)
   L-tyrosine (s_1051) ⇌ L-tyrosine (s_1054)  (cytoplasm)

19. water diffusion (r_2098)
   H2O (s_0803) ⇌ H2O (s_0809)  (cytoplasm)

20. butyrate (n-C4:0) transport, cytoplasm-peroxisome (r_2229)
   butyrate (s_2828) ⇌ butyrate (s_2882)  (cytoplasm)

21. hexanoate (n-C6:0) transport, cytoplasm-peroxisome (r_2230)
   hexanoate (s_2829) ⇌ hexanoate (s_2883)  (cytoplasm)

22. 3-(4-hydroxyphenyl)pyruvate transport (r_4601)
   3-(4-hydroxyphenyl)pyruvate (s_0204) + H+ (s_0794) ⇌ 3-(4-hydroxyphenyl)pyruvate (s_0206) + H+ (s_0801)  (cytoplasm)

23. propionate transport, cytosol (r_4686)
   propionate (s_4251) ⇌ propionate (s_4250)  (cytoplasm)
   Note: added for FA ester pathways (PR #190)

24. citrate/isocitrate antiport (r_1688)
   citrate (s_0522) + isocitrate (s_0942) ⇌ citrate (s_0525) + isocitrate (s_0940)  (cytoplasm)

25. citrate/malate antiport (r_1689)
   (S)-malate (s_0066) + citrate (s_0525) ⇌ (S)-malate (s_0069) + citrate (s_0522)  (cytoplasm)

26. malate/oxaloacetate shuttle (r_1930)
   (S)-malate (s_0069) + oxaloacetate (s_1271) ⇌ (S)-malate (s_0066) + oxaloacetate (s_1274)  (cytoplasm)